Cardiolipin Biosynthesis CL(16:0/22:5(4Z,7Z,10Z,13Z,16Z)/20:4(5Z,8Z,11Z,14Z)/18:0) (SMP0207935)

Organism: Homo sapiens
Category: Metabolic

Summary:
Cardiolipin (CL) is an important component of the inner mitochondrial membrane where it constitutes about 20% of the total lipid composition. It is essential for the optimal function of numerous enzymes that are involved in mitochondrial energy metabolism (Wikipedia). Cardiolipin biosynthesis occurs mainly in the mitochondria, but there also exists an alternative synthesis route for CDP-diacylglycerol that takes place in the endoplasmic reticulum. This second route may supplement this pathway. All membrane-localized enzymes are coloured dark green in the image. First, dihydroxyacetone phosphate (or glycerone phosphate) from glycolysis is used by the cytosolic enzyme glycerol-3-phosphate dehydrogenase [NAD(+)] to synthesize sn-glycerol 3-phosphate. Second, the mitochondrial outer membrane enzyme glycerol-3-phosphate acyltransferase esterifies an acyl-group to the sn-1 position of sn-glycerol 3-phosphate to form 1-acyl-sn-glycerol 3-phosphate (lysophosphatidic acid or LPA). Third, the enzyme 1-acyl-sn-glycerol-3-phosphate acyltransferase converts LPA into phosphatidic acid (PA or 1,2-diacyl-sn-glycerol 3-phosphate) by esterifying an acyl-group to the sn-2 position of the glycerol backbone. PA is then transferred to the inner mitochondrial membrane to continue cardiolipin synthesis. Fourth, magnesium-dependent phosphatidate cytidylyltransferase catalyzes the conversion of PA into CDP-diacylglycerol. Fifth, CDP-diacylglycerol--glycerol-3-phosphate 3-phosphatidyltransferase synthesizes phosphatidylglycerophosphate (PGP). Sixth, phosphatidylglycerophosphatase and protein-tyrosine phosphatase dephosphorylates PGP to form phosphatidylglycerol (PG). Last, cardiolipin synthase catalyzes the synthesis of cardiolipin by transferring a phosphatidyl group from a second CDP-diacylglycerol to PG. It requires a divalent metal cation cofactor.

Reactions among these elements:
1. Dihydroxyacetone phosphate + NADH => Glycerol 3-phosphate + NAD; enzyme: Glycerol-3-phosphate dehydrogenase [NAD(+)], cytoplasmic (GPD1)
2. LysoPA(16:0/0:0) + Osbondoyl-CoA => PA(16:0/22:5(4Z,7Z,10Z,13Z,16Z)) + Coenzyme A; enzyme: 1-Acyl-sn-glycerol-3-phosphate acyltransferase epsilon (AGPAT5)
3. Cytidine triphosphate + PA(16:0/22:5(4Z,7Z,10Z,13Z,16Z)) => Pyrophosphate + CDP-DG(16:0/22:5(4Z,7Z,10Z,13Z,16Z)); enzyme: Phosphatidate cytidylyltransferase 2 (CDS2)
4. CDP-DG(16:0/22:5(4Z,7Z,10Z,13Z,16Z)) + Glycerol 3-phosphate => PGP(16:0/22:5(4Z,7Z,10Z,13Z,16Z)) + Cytidine monophosphate; enzyme: CDP-diacylglycerol--glycerol-3-phosphate 3-phosphatidyltransferase, mitochondrial (PGS1)

Proteins:
Glycerol-3-phosphate dehydrogenase [NAD(+)], cytoplasmic (GPD1, P21695); 1-Acyl-sn-glycerol-3-phosphate acyltransferase epsilon (AGPAT5, Q9NUQ2); Phosphatidate cytidylyltransferase 2 (CDS2, O95674); CDP-diacylglycerol--glycerol-3-phosphate 3-phosphatidyltransferase, mitochondrial (PGS1, Q32NB8); Phosphatidylglycerophosphatase and protein-tyrosine phosphatase 1 (PTPMT1, Q8WUK0); Cardiolipin synthase (CRLS1, Q9UJA2); Glycerol-3-phosphate acyltransferase

Genes in the diagram:
GPAM

Metabolites:
CDP-DG(16:0/22:5(4Z,7Z,10Z,13Z,16Z)); CDP-DG(20:4(5Z,8Z,11Z,14Z)/18:0); Coenzyme A; Cytidine monophosphate; Cytidine triphosphate; Dihydroxyacetone phosphate; Glycerol 3-phosphate; Hydrogen Ion; LysoPA(16:0/0:0); NAD; NADH; Osbondoyl-CoA; PA(16:0/22:5(4Z,7Z,10Z,13Z,16Z)); PG(16:0/16:0); PGP(16:0/22:5(4Z,7Z,10Z,13Z,16Z)); Phosphate; Pyrophosphate; Water

References:
PMID 16678169, PMID 21173190, PMID 22409430, PMID 18238778, PMID 16460752, PMID 24549054, PMID 7772607, PMID 14702039, PMID 17974005